# De Novo Triacylglycerol Biosynthesis TG(i-24:0/15:0/i-17:0) (SMP0108051, PW109092)

Organism: Rattus norvegicus
Category: Metabolic

## Description
A triglyceride (TG, triacylglycerol, TAG, or triacylglyceride) is an ester derived from glycerol and three fatty acids. Triglycerides are the main constituents of body fat in humans and other animals, as well as vegetable fat. They are also present in the blood to enable the bidirectional transference of adipose fat and blood glucose from the liver, and are a major component of human skin oils (Wikipedia). De novo biosynthesis of triglycerides is also known as the phosphatidic acid pathway, and it is mainly associated with the liver and adipose tissue. All membrane-localized enzymes are coloured dark green in the image. First, dihydroxyacetone phosphate (or glycerone phosphate) from glycolysis is used by the cytosolic enzyme glycerol-3-phosphate dehydrogenase [NAD(+)] to synthesize sn-glycerol 3-phosphate. Second, the mitochondrial outer membrane enzyme glycerol-3-phosphate acyltransferase esterifies an acyl-group to the sn-1 position of sn-glycerol 3-phosphate to form 1-acyl-sn-glycerol 3-phosphate (lysophosphatidic acid or LPA). The next three steps are localized to the endoplasmic reticulum membrane. The enzyme 1-acyl-sn-glycerol-3-phosphate acyltransferase converts LPA into phosphatidic acid (1,2-diacyl-sn-glycerol 3-phosphate) by esterifying an acyl-group to the sn-2 position of the glycerol backbone. Next, magnesium-dependent phosphatidate phosphatase catalyzes the conversion of phosphatidic acid into diacylglycerol. Last, the enzyme diacylglycerol O-acyltransferase synthesizes triacylglycerol from diacylglycerol and a fatty acyl-CoA.

## Steps
1. NADH + Dihydroxyacetone phosphate + Hydrogen Ion => NAD + Glycerol 3-phosphate; catalysed by Glycerol-3-phosphate dehydrogenase [NAD(+)], cytoplasmic (Gpd1l)
2. Isotetracosanoyl-CoA + Glycerol 3-phosphate => Coenzyme A + LPA(i-24:0/0:0); catalysed by Glycerol-3-phosphate acyltransferase 2, mitochondrial (Gpat2)
3. Transport: LPA(i-24:0/0:0) [Mitochondrial Outer Membrane] => LPA(i-24:0/0:0) [Endoplasmic Reticulum Membrane]
4. Pentadecanoyl-CoA + LPA(i-24:0/0:0) => Coenzyme A + PA(i-24:0/15:0); catalysed by 1-acylglycerol-3-phosphate O-acyltransferase 1
5. Water + PA(i-24:0/15:0) => DG(i-24:0/15:0/0:0) + Phosphate; catalysed by Lipin 2
6. Isoheptadecanoyl-CoA + DG(i-24:0/15:0/0:0) => Coenzyme A + TG(i-24:0/15:0/i-17:0); catalysed by Diacylglycerol O-acyltransferase (Dgat1)

## Linked pathways
Glycolysis via Dihydroxyacetone phosphate

## Proteins
Glycerol-3-phosphate dehydrogenase [NAD(+)] (Gpd1l, D3ZAP9); Glycerol-3-phosphate acyltransferase 2, mitochondrial (Gpat2, D3ZI76); 1-acylglycerol-3-phosphate O-acyltransferase 1; Lipin 2; Diacylglycerol O-acyltransferase 1 (Dgat1, Q9ERM3)

## Metabolites
Coenzyme A; DG(i-24:0/15:0/0:0); Dihydroxyacetone phosphate; Glycerol 3-phosphate; Hydrogen Ion; Isoheptadecanoyl-CoA; Isotetracosanoyl-CoA; LPA(i-24:0/0:0); NAD; NADH; PA(i-24:0/15:0); Pentadecanoyl-CoA; Phosphate; TG(i-24:0/15:0/i-17:0); Water